Fatty Acid Degradation in Firmicutes bacterium CAG:475 (metagenomic species pangenome msp_0567)
Subsystem of Gut microbiome atlas model msp_0567, a genome-scale metabolic model of Firmicutes bacterium CAG:475 (metagenomic species pangenome msp_0567). It holds 9 reactions.
The model file names no subsystems; reactions are grouped by the subsystem or pathway that their identifiers have in BiGG, VMH, KEGG or MetaCyc, so a group may be only a fragment of its pathway.

1. Butanoyl-CoA:oxygen 2-oxidoreductase (rxn00872), EC 1.3.3.6, 1.3.99.2, 1.3.99.3, 1.3.99.-
   Crotonyl-CoA + FADH2 -> FAD + Butyryl-CoA  (cytosol)

2. Palmitoyl-CoA:oxygen 2-oxidoreductase (rxn00946), EC 1.3.3.6, 1.3.99.3, 1.3.99.13, 1.3.99.-
   FADH2 + (2E)-Hexadecenoyl-CoA -> FAD + Palmitoyl-CoA  (cytosol)

3. Octanoyl-CoA:oxygen 2-oxidoreductase (rxn02679), EC 1.3.3.6, 1.3.99.3, 1.3.99.13, 1.3.99.-
   FADH2 + (2E)-Octenoyl-CoA -> FAD + Octanoyl-CoA  (cytosol)

4. Lauroyl-CoA:(acceptor) 2,3-oxidoreductase (rxn02720), EC 1.3.3.6, 1.3.99.3, 1.3.99.13, 1.3.99.-
   FADH2 + (2E)-Dodecenoyl-CoA -> FAD + Lauroyl-CoA  (cytosol)

5. Tetradecanoyl-CoA:(acceptor) 2,3-oxidoreductase (rxn02803), EC 1.3.3.6, 1.3.99.3, 1.3.99.13, 1.3.99.-
   FADH2 + (2E)-Tetradecenoyl-CoA -> FAD + Myristoyl-CoA  (cytosol)

6. Hexanoyl-CoA:(acceptor) 2,3-oxidoreductase (rxn03251), EC 1.3.3.6, 1.3.99.2, 1.3.99.3, 1.3.99.13, 1.3.99.-
   FADH2 + (2E)-Hexenoyl-CoA -> FAD + Hexanoyl-CoA  (cytosol)

7. Decanoyl-CoA:(acceptor) 2,3-oxidoreductase (rxn03253), EC 1.3.3.6, 1.3.99.3, 1.3.99.13, 1.3.99.-
   FADH2 + (2E)-Decenoyl-CoA -> FAD + Decanoyl-CoA  (cytosol)

8. primary_alcohol:NAD+ oxidoreductase (rxn05871), EC 1.1.1.1, 1.1.1.71
   NADH + H+ + RCHO -> NAD + 1-Alcohol  (cytosol)

9. Rubredoxin:NAD+ oxidoreductase (rxn06071), EC 1.18.1.1, 1.18.1.4
   NAD + Reduced rubredoxin <-> NADH + H+ + Oxidized rubredoxin  (cytosol)